Model Exported from COBRA Toolbox (emilpaulitz/PCM): Glycine, serine and threonine metabolism
Organism: an organism or community that the file does not name
21 reactions and 21 genes.

- Serine -> Ammonia + Pyruvate in the chloroplast. L-serine ammonia-lyase (EC 4.3.1.19, 4.3.1.17), encoded by ATAre_2_3G18800.
- Pyruvate + Serine + H+, proton <-> L-Alanine + Hydroxypyruvate in the chloroplast. L-serine:pyruvate aminotransferase (EC 2.6.1.51), no gene assigned. Evidence and GPR from Uniprot or BRENDA
- Nicotinamide adenine dinucleotide - reduced + Hydroxypyruvate -> Nicotinamide adenine dinucleotide + Glycerate in the chloroplast. D-glycerate:NAD+ 2-oxidoreductase (EC 1.1.1.26, 1.1.1.29, 1.1.1.81), no gene assigned. Imported from aragem model, gpr from Uniprot
- Nicotinamide adenine dinucleotide phosphate - reduced + Hydroxypyruvate -> Nicotinamide adenine dinucleotide phosphate + Glycerate in the chloroplast. D-glycerate:NADP+ 2-oxidoreductase (EC 1.1.1.79, 1.1.1.81), encoded by At1g17650. Imported from aragem model, gpr from Uniprot
- Adenosine 5-triphosphate + Aspartate -> Adenosine 5-diphosphate + Aspartyl-4-phosphate in the chloroplast. ATP:L-aspartate 4-phosphotransferase (EC 2.7.2.4), encoded by ATAre_2_1G37740 or ATAre_2_3G11100 or ATAre_2_4G27040 or ATAre_2_5G21070.
- Nicotinamide adenine dinucleotide phosphate + Orthophosphate + Aspartate 4-semialdehyde <-> Nicotinamide adenine dinucleotide phosphate - reduced + H+, proton + Aspartyl-4-phosphate in the chloroplast. L-Aspartate-4-semialdehyde:NADP+ oxidoreductase (phosphorylating) (EC 1.2.1.11), no gene assigned.
- Nicotinamide adenine dinucleotide + 3-Phosphoglycerate <-> Nicotinamide adenine dinucleotide - reduced + H+, proton + 3-Phosphohydroxypyruvate in the chloroplast. 3-Phospho-D-glycerate:NAD+ 2-oxidoreductase (EC 1.1.1.95), encoded by ATAre_2_1G26330 or ATAre_2_3G28570 or ATAre_2_4G41120.
- Nicotinamide adenine dinucleotide + Homoserine <-> Nicotinamide adenine dinucleotide - reduced + H+, proton + Aspartate 4-semialdehyde in the chloroplast. L-Homoserine:NAD+ oxidoreductase (EC 1.1.1.3), encoded by ATAre_2_1G37740 or ATAre_2_4G27040.
- Nicotinamide adenine dinucleotide phosphate + Homoserine <-> Nicotinamide adenine dinucleotide phosphate - reduced + H+, proton + Aspartate 4-semialdehyde in the chloroplast. L-homoserine:NADP+ oxidoreductase (EC 1.1.1.3), encoded by ATAre_2_1G37740 or ATAre_2_4G27040.
- H2O, water + Nicotinamide adenine dinucleotide + Betaine aldehyde <-> Nicotinamide adenine dinucleotide - reduced + 2 H+, proton + Betaine in the chloroplast. p-cumic alcohol:NAD+ oxidoreductase (EC 1.2.1.8), encoded by At1g74920. Imported from aragem model, gpr from Uniprot
- O2, oxygen + 2 H+, proton + 2 Reduced ferredoxin + Choline -> 2 H2O, water + 2 Oxidized ferredoxin + Betaine aldehyde in the chloroplast. choline,reduced-ferredoxin:oxygen oxidoreductase (EC 1.14.15.7), encoded by At4g29890. Imported from aragem model, gpr from Uniprot
- H2O, water + O-Phosphohomoserine -> Orthophosphate + L-Threonine in the chloroplast. O-phospho-L-homoserine phosphate-lyase (adding water;L-threonine-forming) (EC 4.2.3.1), encoded by ATAre_2_1G64710 or ATAre_2_4G36700.
- L-Threonine -> Ammonia + 2-Oxobutanoate in the chloroplast. L-threonine ammonia-lyase (2-oxobutanoate-forming) (EC 4.3.1.19), encoded by ATAre_2_3G18800.
- L-Threonine <-> Glycine + Acetaldehyde in the chloroplast. L-threonine acetaldehyde-lyase (glycine-forming) (EC 4.1.2.48, 4.1.2.5), no gene assigned. Evidence and GPR from Uniprot or BRENDA
- H2O, water + Nicotinamide adenine dinucleotide phosphate + Betaine aldehyde -> Nicotinamide adenine dinucleotide phosphate - reduced + 2 H+, proton + Betaine in the chloroplast. p-cumic alcohol:NADP+ oxidoreductase (EC 1.2.1.8), encoded by At1g74920. Imported from aragem model, gpr from Uniprot
- Serine + Homocysteine <-> H2O, water + Cystathionine in the chloroplast. L-serine hydro-lyase (adding homocysteine; L-cystathionine-forming) (EC 4.2.1.22), no gene assigned. Evidence and GPR from Uniprot or BRENDA
- alpha-Ketoglutarate, 2-Oxoglutarate + O-Phosphoserine <-> Glutamate + 3-Phosphohydroxypyruvate in the chloroplast. 3-Phosphoserine:2-oxoglutarate aminotransferase (EC 2.6.1.52), encoded by ATAre_2_2G17660 or ATAre_2_4G42520.
- 2-Phosphoglycerate <-> 3-Phosphoglycerate in the chloroplast. D-phosphoglycerate 2,3-phosphomutase (EC 5.4.2.11, 5.4.2.12), encoded by ATAre_2_1G30400 or ATAre_2_1G69730.
- Serine + Indoleglycerol phosphate -> H2O, water + L-Tryptophan + 2 H+, proton + Glyceraldehyde 3-phosphate in the chloroplast. L-serine hydro-lyase [adding 1-C-(indol-3-yl)glycerol 3-phosphate; L-tryptophan and glyceraldehyde-3-phosphate-forming] (EC 4.2.1.20), encoded by (ATAre_2_3G49800 and ATAre_2_4G33940) or (ATAre_2_3G49800 and ATAre_2_5G53070).
- Adenosine 5-triphosphate + Homoserine -> Adenosine 5-diphosphate + H+, proton + O-Phosphohomoserine in the chloroplast. H-Ser kinase (EC 2.7.1.39), encoded by ATAre_2_2G17340.
- Nicotinamide adenine dinucleotide + Choline -> Nicotinamide adenine dinucleotide - reduced + H+, proton + Betaine aldehyde in the chloroplast. choline dehydrogenase (EC 1.1.1.1), no gene assigned. Imported from aragem model, gpr from Uniprot

Genes: ATAre_2_3G18800, ATAre_2_1G37740, ATAre_2_3G11100, ATAre_2_4G27040, ATAre_2_5G21070, ATAre_2_1G64710, ATAre_2_4G36700, ATAre_2_1G26330, ATAre_2_3G28570, ATAre_2_4G41120, ATAre_2_1G30400, ATAre_2_1G69730, ATAre_2_3G49800, ATAre_2_4G33940, ATAre_2_5G53070, ATAre_2_2G17660, ATAre_2_4G42520, ATAre_2_2G17340, At1g74920, At1g17650, At4g29890